De Novo Triacylglycerol Biosynthesis TG(20:3(5Z,8Z,11Z)/18:1(9Z)/20:3(5Z,8Z,11Z)) (SMP0023144, PW024019)

Organism: Homo sapiens
Category: Metabolic

Summary
A triglyceride (TG, triacylglycerol, TAG, or triacylglyceride) is an ester derived from glycerol and three fatty acids. Triglycerides are the main constituents of body fat in humans and other animals, as well as vegetable fat. They are also present in the blood to enable the bidirectional transference of adipose fat and blood glucose from the liver, and are a major component of human skin oils. (Wikipedia) De novo biosynthesis of triglycerides is also known as the phosphatidic acid pathway, and it is mainly associated with the liver and adipose tissue. All membrane-localized enzymes are coloured dark green in the image. First, dihydroxyacetone phosphate (or glycerone phosphate) from glycolysis is used by the cytosolic enzyme glycerol-3-phosphate dehydrogenase [NAD(+)] to synthesize sn-glycerol 3-phosphate. Second, the mitochondrial outer membrane enzyme glycerol-3-phosphate acyltransferase esterifies an acyl-group to the sn-1 position of sn-glycerol 3-phosphate to form 1-acyl-sn-glycerol 3-phosphate (lysophosphatidic acid or LPA). The next three steps are localized to the endoplasmic reticulum membrane. The enzyme 1-acyl-sn-glycerol-3-phosphate acyltransferase converts LPA into phosphatidic acid (1,2-diacyl-sn-glycerol 3-phosphate) by esterifying an acyl-group to the sn-2 position of the glycerol backbone. Next, magnesium-dependent phosphatidate phosphatase catalyzes the conversion of phosphatidic acid into diacylglycerol. Last, the enzyme diacylglycerol O-acyltransferase synthesizes triacylglycerol from diacylglycerol and a fatty acyl-CoA.

Reactions
1. NADH + Dihydroxyacetone phosphate + Hydrogen Ion => NAD + Glycerol 3-phosphate; enzyme: Glycerol-3-phosphate dehydrogenase [NAD(+)], cytoplasmic (GPD1)
2. Meadoyl-CoA + Glycerol 3-phosphate => Coenzyme A + LPA(20:3(5Z,8Z,11Z)/0:0); enzyme: Glycerol-3-phosphate acyltransferase 1, mitochondrial (GPAM)
3. Oleoyl-CoA + LPA(20:3(5Z,8Z,11Z)/0:0) => Coenzyme A + PA(20:3(5Z,8Z,11Z)/18:1(9Z)); enzyme: 1-acyl-sn-glycerol-3-phosphate acyltransferase alpha (AGPAT1)
4. Water + PA(20:3(5Z,8Z,11Z)/18:1(9Z)) => DG(20:3(5Z,8Z,11Z)/18:1(9Z)/0:0) + Phosphate; enzyme: Phosphatidate phosphatase LPIN1 (LPIN1)
5. Meadoyl-CoA + DG(20:3(5Z,8Z,11Z)/18:1(9Z)/0:0) => Coenzyme A + TG(20:3(5Z,8Z,11Z)/18:1(9Z)/20:3(5Z,8Z,11Z)); enzyme: Diacylglycerol O-acyltransferase 1 (DGAT1)

Linked pathways
Glycolysis via Dihydroxyacetone phosphate

Proteins
Glycerol-3-phosphate acyltransferase 1, mitochondrial (GPAM, Q9HCL2); Glycerol-3-phosphate dehydrogenase [NAD(+)], cytoplasmic (GPD1, P21695); 1-acyl-sn-glycerol-3-phosphate acyltransferase alpha (AGPAT1, Q99943); Diacylglycerol O-acyltransferase 1 (DGAT1, O75907); Phosphatidate phosphatase LPIN1 (LPIN1, Q14693)

Metabolites
Coenzyme A; DG(20:3(5Z,8Z,11Z)/18:1(9Z)/0:0); Dihydroxyacetone phosphate; Glycerol 3-phosphate; Hydrogen Ion; LPA(20:3(5Z,8Z,11Z)/0:0); Meadoyl-CoA; NAD; NADH; Oleoyl-CoA; PA(20:3(5Z,8Z,11Z)/18:1(9Z)); Phosphate; TG(20:3(5Z,8Z,11Z)/18:1(9Z)/20:3(5Z,8Z,11Z)); Water

References
PMID 18238778, PMID 21873652, PMID 16214399, PMID 8944226, PMID 24549054, PMID 7772607, PMID 14702039, PMID 17974005